One subsystem of Path2Models BMID000000140976, a genome-scale metabolic model of Mesorhizobium ciceri bv. biserrulae (strain HAMBI 2942 / LMG 23838 / WSM1271): 3 reactions and 2 genes.
The model assigns no subsystems; reactions are grouped by the KEGG pathway of their KEGG reaction, so a group may be only a fragment of its pathway. Arrows are two-way because the pipeline did not curate directions.

1. R02962
   H(+) + leucodopachrome ⇌ L-dopaquinone zwitterion  (intracellular)

2. 1,2-Benzenediol:oxygen oxidoreductase, EC 1.10.3.1, 1.14.18.1
   dioxygen + 2 L-tyrosine zwitterion ⇌ 2 L-dopa zwitterion  (intracellular)
   Genes: MetaCyc_GHQ5_2588_MONOMER

3. 3,4-Dihydroxy-L-phenylalanine carboxy-lyase, EC 4.1.1.25, 4.1.1.28
   H(+) + L-dopa zwitterion ⇌ CO(2) + dopamine  (intracellular)
   Genes: Mesci_4037

Subsystem: Betalain biosynthesis